AGORA2 Campylobacter jejuni subsp jejuni 1798: Pyrimidine synthesis
Organism: Campylobacter jejuni subsp jejuni 1798
9 reactions and 22 genes.

- 2 ATP + L-glutamine + H2O + Bicarbonate -> 2 ADP + Carbamoyl phosphate + L-glutamate + 2 H+ + phosphate in the cytosol. Carbamoyl-Phosphate Synthase (Glutamine-Hydrolysing) (EC 6.3.5.5), encoded by CJE75_RS03145 and (WP_004314425.1 or CJE75_RS05565).
- L-aspartate + Carbamoyl phosphate -> N-Carbamoyl-L-aspartate + H+ + phosphate in the cytosol. aspartate carbamoyltransferase (EC 2.1.3.2), encoded by WP_002872540.1 or CJE75_RS07660.
- (S)-dihydroorotate + H2O <-> N-Carbamoyl-L-aspartate + H+ in the cytosol. Dihydroorotase (EC 3.5.2.3), encoded by CJE75_RS01000 or WP_002858139.1 or WP_002883361.1.
- ATP + L-glutamine + H2O + UTP -> ADP + CTP + L-glutamate + 2 H+ + phosphate in the cytosol. CTP Synthase (Glutamine) (EC 6.3.4.2), encoded by CJE75_RS05175 or (WP_002854869.1 or CJE75_RS03020).
- (S)-dihydroorotate + Ubiquinone-8 -> Orotate + Ubiquinol-8 in the cytosol. dihydoorotic acid dehydrogenase (quinone8) (EC 1.3.5.2), encoded by CJE75_RS01265.
- Orotate + 5-Phospho-alpha-D-ribose 1-diphosphate -> Orotidine 5-phosphate + Diphosphate in the cytosol. Orotidine-5-phosphate pyrophosphate phosphoribosyltransferase (EC 2.4.2.10), encoded by (WP_002854423.1 or CJE75_RS04870) or (CJE75_RS04745 or WP_002851896.1).
- H+ + Orotidine 5-phosphate -> CO2 + UMP in the cytosol. Orotidine-5-Phosphate Decarboxylase (EC 4.1.1.23), encoded by WP_002894559.1 or CJE75_RS06465.
- (S)-dihydroorotate + Menaquinone 8 -> Menaquinol 8 + Orotate in the cytosol. dihydroorotic acid (menaquinone-8) (EC 1.3.5.2), encoded by CJE75_RS01265.
- alpha-D-Ribose 5-phosphate + uracil <-> H2O + Pseudouridine 5-phosphate in the cytosol. yUMP synthetase (EC 4.2.1.70), encoded by (CJE75_RS07640 and CJE75_RS08045) or (CJE75_RS06970 and unknown genes and WP_002853086.1 and unknown genes.